athaliana_plastidial_thylakoid_052324 (samseaver/omic_amn_mm): Exchange and demand reactions
Organism: Arabidopsis thaliana
9 reactions.

Boundary reactions, extracellular space, both ways: NH3; Sulfate; H+; hn; CO2; O2; Phosphate; H2O; ADP.